One subsystem of NT5040 (franciscozorrilla/melanie_screen_GEMs), a genome-scale metabolic model of an organism or community that the file does not name: 14 reactions and 5 genes.
The model file names no subsystems; reactions are grouped by the subsystem or pathway that their identifiers have in BiGG, VMH, KEGG or MetaCyc, so a group may be only a fragment of its pathway.

- Acetoacetyl-ACP + 11 H+ + 3 Malonyl-[acyl-carrier protein] + 8 Nicotinamide adenine dinucleotide phosphate - reduced -> 3 Acyl carrier protein + 3 CO2 + Decanoyl-ACP (n-C10:0ACP) + 4 H2O + 8 Nicotinamide adenine dinucleotide phosphate in the cytosol. Fatty acid biosynthesis (n-C10:0), encoded by NZ_DS499546_1_43.
- Decanoyl-ACP (n-C10:0ACP) + 3 H+ + Malonyl-[acyl-carrier protein] + 2 Nicotinamide adenine dinucleotide phosphate - reduced -> Acyl carrier protein + CO2 + Dodecanoyl-ACP (n-C12:0ACP) + H2O + 2 Nicotinamide adenine dinucleotide phosphate in the cytosol. Fatty acid biosynthesis (n-C12:0), encoded by NZ_DS499546_1_43.
- Dodecanoyl-ACP (n-C12:0ACP) + 3 H+ + Malonyl-[acyl-carrier protein] + 2 Nicotinamide adenine dinucleotide phosphate - reduced -> Acyl carrier protein + CO2 + H2O + Myristoyl-ACP (n-C14:0ACP) + 2 Nicotinamide adenine dinucleotide phosphate in the cytosol. Fatty acid biosynthesis (n-C14:0), encoded by NZ_DS499546_1_43.
- 3 H+ + Malonyl-[acyl-carrier protein] + Myristoyl-ACP (n-C14:0ACP) + 2 Nicotinamide adenine dinucleotide phosphate - reduced -> Acyl carrier protein + CO2 + H2O + 2 Nicotinamide adenine dinucleotide phosphate + Palmitoyl-ACP (n-C16:0ACP) in the cytosol. Fatty acid biosynthesis (n-C16:0), encoded by NZ_DS499546_1_43.
- 3 H+ + Malonyl-[acyl-carrier protein] + 2 Nicotinamide adenine dinucleotide phosphate - reduced + Palmitoyl-ACP (n-C16:0ACP) -> Acyl carrier protein + CO2 + H2O + 2 Nicotinamide adenine dinucleotide phosphate + Octadecanoyl-ACP (n-C18:0ACP) in the cytosol. Fatty acid biosynthesis (n-C18:0), encoded by NZ_DS499546_1_43.
- 3 H+ + Malonyl-[acyl-carrier protein] + 2 Nicotinamide adenine dinucleotide phosphate - reduced + Octadecanoyl-ACP (n-C18:0ACP) -> Acyl carrier protein + CO2 + H2O + 2 Nicotinamide adenine dinucleotide phosphate + Eicosanoyl-ACP (n-C20:0) in the cytosol. Fatty acid biosynthesis (n-C20:0), encoded by NZ_DS499546_1_43.
- 2 H+ + Malonyl-[acyl-carrier protein] + Nicotinamide adenine dinucleotide phosphate - reduced + Palmitoyl-ACP (n-C16:0ACP) -> Acyl carrier protein + CO2 + H2O + Nicotinamide adenine dinucleotide phosphate + Cis-octadec-11-enoyl-[acyl-carrier protein] (n-C18:1) in the cytosol. Fatty acid biosynthesis (n-C18:1), encoded by NZ_DS499546_1_43.
- 2 H+ + Malonyl-[acyl-carrier protein] + Nicotinamide adenine dinucleotide phosphate - reduced + Palmitoyl-ACP (n-C16:0ACP) -> (R)-3-Hydroxyoctadecanoyl-[acyl-carrier protein] + Acyl carrier protein + CO2 + Nicotinamide adenine dinucleotide phosphate in the cytosol. KAS HP2, encoded by NZ_DS499546_1_43.
- 2 H+ + Malonyl-[acyl-carrier protein] + Myristoyl-ACP (n-C14:0ACP) + Nicotinamide adenine dinucleotide phosphate - reduced -> Acyl carrier protein + CO2 + H2O + Cis-hexadec-9-enoyl-[acyl-carrier protein] (n-C16:1) + Nicotinamide adenine dinucleotide phosphate in the cytosol. Fatty acid biosynthesis (n-C16:1), encoded by NZ_DS499546_1_43.
- 2 H+ + Malonyl-[acyl-carrier protein] + Myristoyl-ACP (n-C14:0ACP) + Nicotinamide adenine dinucleotide phosphate - reduced -> R-3-hydroxypalmitoyl-[acyl-carrier protein] + Acyl carrier protein + CO2 + Nicotinamide adenine dinucleotide phosphate in the cytosol. KAS HP, encoded by NZ_DS499546_1_43.
- Dodecanoyl-ACP (n-C12:0ACP) + 2 H+ + Malonyl-[acyl-carrier protein] + Nicotinamide adenine dinucleotide phosphate - reduced -> Acyl carrier protein + CO2 + H2O + Nicotinamide adenine dinucleotide phosphate + Cis-tetradec-7-enoyl-[acyl-carrier protein] (n-C14:1) in the cytosol. Fatty acid biosynthesis (n-C14:1), encoded by NZ_DS499546_1_43.
- Acetyl-CoA + 23 H+ + 8 Malonyl-CoA + 16 Nicotinamide adenine dinucleotide phosphate - reduced -> 8 CO2 + 9 Coenzyme A + 7 H2O + 16 Nicotinamide adenine dinucleotide phosphate + Octadecanoate (n-C18:0) in the cytosol. B-ketoacyl synthetase (octadecanoate) (EC 2.3.1.41), encoded by NZ_DS499546_1_44 or (NZ_DS499546_1_40 and NZ_DS499546_1_41 and NZ_DS499546_1_43 and NZ_DS499546_1_44) or (NZ_DS499546_1_40 and NZ_DS499546_1_43 and NZ_DS499546_1_44 and NZ_DS499546_1_46).
- Acetyl-CoA + 22 H+ + 8 Malonyl-CoA + 15 Nicotinamide adenine dinucleotide phosphate - reduced -> 8 CO2 + 9 Coenzyme A + 7 H2O + 15 Nicotinamide adenine dinucleotide phosphate + Octadecenoate (n-C18:1) in the cytosol. B-ketoacyl synthetase (n-C18:1), encoded by NZ_DS499546_1_44 or (NZ_DS499546_1_40 and NZ_DS499546_1_41 and NZ_DS499546_1_43 and NZ_DS499546_1_44) or (NZ_DS499546_1_40 and NZ_DS499546_1_43 and NZ_DS499546_1_44 and NZ_DS499546_1_46).
- Acetyl-CoA + 19 H+ + 7 Malonyl-CoA + 13 Nicotinamide adenine dinucleotide phosphate - reduced -> 7 CO2 + 8 Coenzyme A + 6 H2O + Hexadecenoate (n-C16:1) + 13 Nicotinamide adenine dinucleotide phosphate in the cytosol. B-ketoacyl synthetase (n-C16:1), encoded by NZ_DS499546_1_44 or (NZ_DS499546_1_40 and NZ_DS499546_1_41 and NZ_DS499546_1_43 and NZ_DS499546_1_44) or (NZ_DS499546_1_40 and NZ_DS499546_1_43 and NZ_DS499546_1_44 and NZ_DS499546_1_46).

Subsystem: Fatty acid synthesis